Burkholderia.gladioli_5_model (LanCong07/maize): genome-scale metabolic model of Burkholderia gladioli
File Burkholderia.gladioli_5_model.json in the GitHub repository LanCong07/maize.

The model has 780 reactions, 646 metabolites and 92 genes. Metabolites by compartment: cytosol 440, extracellular space 124, periplasm 82.
The model file names no subsystems; reactions are grouped by the subsystem or pathway that their identifiers have in BiGG, VMH, KEGG or MetaCyc, so a group may be only a fragment of its pathway.

Subsystems (reactions, genes):
- Reactions with no subsystem: 120, 2
- Transport, Inner Membrane: 58, 15
- Fatty Acid Metabolism: 43, 2
- Transport, Outer Membrane Porin: 41, 0
- Alternate Carbon Metabolism: 39, 15
- Transport: 38, 3
- Nucleotide Salvage Pathway: 31, 8
- Transport, Outer Membrane: 23, 1
- Cofactor and Prosthetic Group Biosynthesis: 23, 4
- Transport, extracellular: 22, 3
- Membrane Lipid Metabolism: 20, 2
- Valine, leucine, and isoleucine metabolism: 13, 4
- Transport, solvent extrusion: 13, 2
- Oxidative Phosphorylation: 11, 4
- Purine and Pyrimidine Biosynthesis: 10, 3
- Inorganic Ion Transport and Metabolism: 10, 3
- Aromatic Compounds Degradation, B Ketoadipate pathway: 9, 2
- Murein Recycling: 9, 0
- Citric Acid Cycle: 9, 8
- Cell Envelope Biosynthesis: 9, 0
- Aromatic Compound degradation: 9, 2
- Xenobiotic tolerance: 9, 1
- Lysine metabolism: 8, 4
- Nitrogen metabolism: 8, 2
- Arginine and proline metabolism: 8, 5
- Pentose phosphate pathway: 8, 1
- Glycolysis / Gluconeogenesis: 7, 5
- Starch and sucrose metabolism: 7, 2
- Aromatic Compounds Degradation, Nicotinic acid pathway: 5, 0
- Pyruvate metabolism: 5, 2
- PHAs Metabolism: 5, 0
- Amino Acid Metabolism: 5, 1
- Butanoate metabolism: 5, 3
- Cofactor and Prosthetic Group Metabolism: 5, 0
- Murein Biosynthesis: 5, 1
- Transport of unknown mechanism: 4, 0
- Alternate Carbon and Nitrogen source, Amines and Polyamines Metabolism: 4, 1
- Heavy Metal Tolerance: 4, 1
- Carbohydrates and related molecules: 4, 2
- Sterol Biosynthesis: 4, 0
- Exchange and demand reactions: 4, 0
- Lysine biosynthesis: 3, 0
- Methionine Metabolism: 3, 1
- Nucleotide Metabolism: 3, 1
- Iron uptake and metabolism: 3, 1
- Folate Metabolism: 3, 1
- Glycine and Serine Metabolism: 3, 1
- Glutamate metabolism: 3, 2
- Benzoate degradation: 2, 0
- Alternate Carbon, Ascorbate and Aldarate Metabolism: 2, 1
- Lipids: 2, 0
- Purine metabolism: 2, 1
- TCA cycle: 2, 1
- Glycine, serine and threonine metabolism: 2, 1
- Tryptophan metabolism: 2, 2
- Methylglyoxal Metabolism: 2, 3
- Other Amino Acid Metabolism: 2, 1
- Alanine and Aspartate Metabolism: 2, 2
- Threonine and Lysine Metabolism: 2, 2
- Valine, leucine and isoleucine degradation: 2, 0
- Fatty acid activation: 2, 0
- Glycerophospholipid metabolism: 2, 0
- Lysine degradation: 2, 1
- Vitamins and Cofactor Biosynthesis: 2, 0
- Oxidoreduction of electron transfer metabolites: 2, 0
- Amino acids and related molecules: 2, 0
- Stickland Reaction: 2, 0
- PHB byosynthesis: 1, 0
- Glycolysis/Gluconeogensis/Butanoate metabolism: 1, 0
- Amino acid metabolism: Valine, Leucine and Isoleucine biosynthesis: 1, 1
- Coenzymes and prosthetic groups: 1, 1
- Ubiquinone and other terpenoid-quinone biosynthesis: 1, 0
- Cysteine Metabolism: 1, 1
- Alternate Carbon and Nitrogen source, Dipeptide Metabolism: 1, 0
- Sulfur metabolism: 1, 1
- Alanine, aspartate and glutamate metabolism: 1, 1
- ROS Detoxification: 1, 1
- Membrane bioenergetics: 1, 1
- Pyrimidine Biosynthesis: 1, 0
- Fructose and mannose metabolism: 1, 1
- Methane metabolism: 1, 3
- Glycolysis: 1, 1
- Membrane Metabolism: 1, 0
- Putative Transporters: 1, 1
- Glycerolipid metabolism: 1, 1
- Transport, ABC system: 1, 0
- Cholesterol metabolism: 1, 1
- Central Metabolism: 1, 0
- L-alpha-aminoadipic acid (L-AAA) biosynthesis: 1, 0
- Propanoate metabolism: 1, 0
- Nicotinate and nicotinamide metabolism: 1, 0
- Other: 1, 0
- Redox Metabolism: 1, 1
- Glutathione metabolism: 1, 1
- Gluconeogenesis: 1, 1
- Anaplerotic Reactions: 1, 0
- Purine metabolism (De novo): 1, 0
- Histidine metabolism: 1, 0
- Pyrimidine metabolism: 1, 0
- Pentose and glucuronate interconversions: 1, 1
- Nucleotides: 1, 0
- Tyrosine, Tryptophan, and Phenylalanine Metabolism: 1, 0
- Phosphate and sulfur: 1, 0
- ATP-driven transport: 1, 0
- Folate biosynthesis: 1, 0
- Thiamine metabolism: 1, 0
- Nucleotide interconversion: 1, 0
- PEP-dependent transporter: 1, 0
- Aminosugar metabolism: 1, 0
- Amino sugar and nucleotide sugar metabolism: 1, 0
- UREA CYCLE: 1, 1
- Nucleotides and nucleic acids: 1, 0
- Channel-type facilitator: 1, 0
- Biomass and maintenance functions: 1, 0

Biomass reaction Biomass reaction: 0.000223 10-Formyltetrahydrofolate + 0.513689 L-Alanine + 0.000223 S-Adenosyl-L-methionine + 0.295792 L-Arginine + 0.241055 L-Asparagine + 0.241055 L-Aspartate + 54.1248 ATP + 0.005205 Calcium + 0.005205 Chloride + 0.000576 Coenzyme A + 0.0001 Co2+ + 0.133508 CTP + 0.000709 Copper + 0.09158 L-Cysteine + 0.026166 DATP + 0.027017 DCTP + 0.027017 DGTP + 0.026166 DTTP + 0.000223 Flavin adenine dinucleotide oxidized + 0.006715 Fe2+ + 0.007808 Iron (Fe3+) + 0.26316 L-Glutamine + 0.26316 L-Glutamate + 0.612638 Glycine + 0.215096 GTP + 48.6015 H2O + 0.094738 L-Histidine + 0.290529 L-Isoleucine + 0.195193 Potassium + 0.450531 L-Leucine + 0.343161 L-Lysine + 0.153686 L-Methionine + 0.008675 Magnesium + 0.000223 5,10-Methylenetetrahydrofolate + 0.000691 Manganese + 0.0001 Menaquinol 8 + 0.001831 Nicotinamide adenine dinucleotide + 0.000447 Nicotinamide adenine dinucleotide phosphate + 0.185265 L-Phenylalanine + 0.221055 L-Proline + 0.000223 Pyridoxal 5'-phosphate + 0.000223 Riboflavin C17H20N4O6 + 0.215792 L-Serine + 0.004338 Sulfate + 0.000223 5,6,7,8-Tetrahydrofolate + 0.000223 Thiamine diphosphate + 0.253687 L-Threonine + 0.056843 L-Tryptophan + 0.137896 L-Tyrosine + 0.1 Undecaprenyl-diphospho-N-acetylmuramoyl-(N-acetylglucosamine)-L-ala-D-glu-meso-2,6-diaminopimeloyl-D-ala-D-ala + 0.144104 UTP + 0.423162 L-Valine + 0.000341 Zinc => 53.95 ADP + 53.95 H+ + 53.9457 Phosphate + 0.773903 Diphosphate